Phenylalanine metabolism in Streptococcus agalactiae BSU92
Subsystem of AGORA2 Streptococcus agalactiae BSU92, a genome-scale metabolic model of Streptococcus agalactiae BSU92, version 2.01. It holds 12 reactions and 16 genes.

reaction | equation | compartment | EC | gene rule | PMID
3-deoxy-D-arabino-heptulosonate 7-phosphate synthetase | D-Erythrose 4-phosphate + H2O + Phosphoenolpyruvate => 2-Dehydro-3-deoxy-D-arabino-heptonate 7-phosphate + phosphate | cytosol | 4.1.2.15 | unknown genes and SAG0108_RS113455 | -
3-dehydroquinate synthase | 2-Dehydro-3-deoxy-D-arabino-heptonate 7-phosphate => 3-Dehydroquinate + phosphate | cytosol | 4.2.3.4 | WP_001195735.1 or SAG0108_RS119595 | -
3-dehydroquinate dehydratase, irreversible | 3-Dehydroquinate => 3-Dehydroshikimate + H2O | cytosol | 4.2.1.10 | SAG0108_RS119600 | -
shikimate dehydrogenase | 3-Dehydroshikimate + H+ + NADPH <=> NADP+ + Shikimate | cytosol | 1.1.1.25 | SAG0108_RS113425 or WP_001086864.1 | -
shikimate kinase | ATP + Shikimate => ADP + H+ + Shikimate 5-phosphate | cytosol | 2.7.1.71 | 1154832.3.240_1.peg | -
3-phosphoshikimate 1-carboxyvinyltransferase | Phosphoenolpyruvate + Shikimate 5-phosphate <=> 5-O-(1-Carboxyvinyl)-3-phosphoshikimate + phosphate | cytosol | 2.5.1.19 | 1154832.3.239_6.peg | -
chorismate synthase | 5-O-(1-Carboxyvinyl)-3-phosphoshikimate => chorismate + phosphate | cytosol | 4.2.3.5 | 1154832.3.344.peg | -
chorismate mutase | chorismate => Prephenate | cytosol | 5.4.99.5 | 1154832.3.153_10.peg or 1154832.3.2022_10.peg | -
L-arogenate:2-oxoglutarate aminotransferase | L-Arogenate + Oxaloacetate <=> L-aspartate + Prephenate | cytosol | 2.6.1.57 | 1154832.3.139_21.peg or 1154832.3.527_18.peg | -
3,4-Dihydroxy-L-phenylalanine:2-oxoglutarate aminotransferase | 2 L-dopa + 2 2-Oxoglutarate <=> 2 3-(4-hydroxyphenyl)pyruvate + 2 L-glutamate + O2 | cytosol | - | serC [WP_000158399.1] | -
Phenylalanine Transaminase | 2-Oxoglutarate + L-phenylalanine <=> L-glutamate + keto-phenylpyruvate | cytosol | 2.6.1.1, 2.6.1.42, 2.6.1.5, 2.6.1.57, 2.6.1.58, 2.6.1.9 | 1154832.3.139_21.peg or 1154832.3.527_18.peg | -
L-Phenylalanine Carboxy-Lyase | H+ + L-phenylalanine => CO2 + 2-phenylethanamine | cytosol | 4.1.1.28, 4.1.1.53 | WP_000019267.1 or SAG0108_RS116105 | -